One subsystem of 28133.90 (emmamglass/PATHGENN), a genome-scale metabolic model of Prevotella nigrescens: 3 reactions and 2 genes.
The model file names no subsystems; reactions are grouped by the subsystem or pathway that their identifiers have in BiGG, VMH, KEGG or MetaCyc, so a group may be only a fragment of its pathway.
Gene identifiers with a prefix, such as aqd:D1816_22010, appear to be sequence matches in KEGG and can belong to other species.

- Decylubiquinone + 2 H2S2O3 ⇌ Decylubiquinol + Tetrathionate in the cytosol. thiosulfate:6-decylubiquinone oxidoreductase (EC 1.8.5.2), encoded by aqd:D1816_22010.
- 3-phosphoadenylylsulfate + H2O → APS + Phosphate in the cytosol. 3'-Phospho-5'-Adenylyl Sulfate 3'-Phosphohydrolase (EC 3.1.3.7), encoded by pit:PIN17_0349.
- H2O + O2 + MTTL → H2O2 + Formaldehyde + H+ + H2S in the cytosol. Methanethiol:oxygen oxidoreductase (EC 1.8.3.4), no gene assigned.

Genes: aqd:D1816_22010, pit:PIN17_0349

Subsystem: Sulfur metabolism